One subsystem of KBase model GCF_001484605.1, a genome-scale metabolic model of Pseudarthrobacter sulfonivorans: 13 reactions and 19 genes.
The model file names no subsystems; reactions are grouped by the subsystem or pathway that their identifiers have in BiGG, VMH, KEGG or MetaCyc, so a group may be only a fragment of its pathway.

1. Nicotinamide ribonucleotide phosphohydrolase, EC 3.1.3.5
   H2O + Nicotinamide ribonucleotide => Phosphate + N-Ribosylnicotinamide  (cytosol)
   Genes: AU252_RS06715
   KEGG R02323

2. N-Ribosylnicotinamide:orthophosphate ribosyltransferase, EC 2.4.2.1
   Phosphate + N-Ribosylnicotinamide <=> H+ + Nicotinamide + Ribose 1-phosphate  (cytosol)
   Genes: AU252_RS03925
   KEGG R02294

3. Nicotinamide amidohydrolase, EC 3.5.1.19, 3.5.1.4
   H2O + Nicotinamide => NH3 + Niacin  (cytosol)
   Genes: AU252_RS18830
   KEGG R01268

4. Nicotinate D-ribonucleoside:orthophosphate ribosyltransferase, EC 2.4.2.1
   Phosphate + Nicotinate D-ribonucleoside <=> H+ + Niacin + Ribose 1-phosphate  (cytosol)
   Genes: AU252_RS03925
   KEGG R02295

5. Nicotinate D-ribonucleotide:diphosphate phosphoribosyltransferase, EC 2.4.2.11
   PPi + Nicotinate ribonucleotide <=> PRPP + Niacin  (cytosol)
   Genes: AU252_RS18835
   KEGG R01724

6. Nicotinate-nucleotide:pyrophosphate phosphoribosyltransferase (carboxylating), EC 2.4.2.19
   H+ + PRPP + Quinolinate => CO2 + PPi + Nicotinate ribonucleotide  (cytosol)
   Genes: AU252_RS19005
   KEGG R03348

7. Nicotinate D-ribonucleotide phosphohydrolase, EC 3.1.3.5
   H2O + Nicotinate ribonucleotide => Phosphate + Nicotinate D-ribonucleoside  (cytosol)
   Genes: AU252_RS06715
   KEGG R03346

8. ATP:nicotinamide-nucleotide adenylyltransferase, EC 2.7.7.1, 2.7.7.18
   ATP + Nicotinate ribonucleotide <=> PPi + Deamido-NAD  (cytosol)
   Genes: AU252_RS20055
   KEGG R03005

9. deamido-NAD+:ammonia ligase (AMP-forming), EC 6.3.1.5, 6.3.5.1
   ATP + NH3 + Deamido-NAD => NAD + PPi + AMP + 2 H+  (cytosol)
   Genes: AU252_RS07710
   KEGG R00189

10. NADPH:NAD+ oxidoreductase (B-specific), EC 1.6.1.1, 1.6.1.2, 1.6.1.3
   NAD + NADPH <=> NADH + NADP  (cytosol)
   Genes: (AU252_RS01545 and AU252_RS12595 and AU252_RS10790 and AU252_RS10785 and AU252_RS00130) or (AU252_RS01540 and AU252_RS10795 and AU252_RS00135 and AU252_RS12600)
   KEGG R00112

11. ATP:NAD+ 2'-phosphotransferase, EC 2.7.1.23
   ATP + NAD <=> NADP + ADP + H+  (cytosol)
   Genes: AU252_RS02795
   KEGG R00104

12. L-aspartate:oxygen oxidoreductase, EC 1.4.3.16
   O2 + L-Aspartate => H2O2 + H+ + Iminoaspartate  (cytosol)
   Genes: AU252_RS19000
   KEGG R00481

13. glycerone phosphate:iminosuccinate alkyltransferase (cyclizing), EC 2.5.1.72
   Glycerone-phosphate + Iminoaspartate => 2 H2O + Phosphate + Quinolinate  (cytosol)
   Genes: AU252_RS18995
   KEGG R04292

Genes: AU252_RS18995, AU252_RS06715, AU252_RS19005, AU252_RS18830, AU252_RS20055, AU252_RS03925, AU252_RS01545, AU252_RS12595, AU252_RS10790, AU252_RS10785, AU252_RS00130, AU252_RS01540, AU252_RS10795, AU252_RS00135, AU252_RS12600, AU252_RS18835, AU252_RS02795, AU252_RS19000, AU252_RS07710

Subsystem: Nicotinate and nicotinamide metabolism